Folate metabolism in Sarcina nov ERR2221229
Subsystem of AGORA2 Sarcina nov ERR2221229, a genome-scale metabolic model of Sarcina nov ERR2221229, version 2.01. It holds 22 reactions and 13 genes.

1. 4-amino-4-deoxychorismate synthase (ADCS), EC 2.6.1.85
   chorismate + L-glutamine => 4-amino-4-deoxychorismate + L-glutamate  (cytosol)
   Genes: ERR2221229.contigs.RAST.CDS.1978 or ERR2221229.contigs.RAST.CDS.1979

2. 4-aminobenzoate synthase (ADCL), EC 4.1.3.38
   4-amino-4-deoxychorismate => 4-Aminobenzoate + H+ + Pyruvate  (cytosol)
   Genes: ERR2221229.contigs.RAST.CDS.1980

3. dihydropteroate synthase (DHPS), EC 2.5.1.15
   2-Amino-4-hydroxy-6-hydroxymethyl-7,8-dihydropteridine + 4-Aminobenzoate => Dihydropteroate + H2O  (cytosol)
   Genes: ERR2221229.contigs.RAST.CDS.1983

4. dihydrofolate synthase (DHFS), EC 6.3.2.12
   ATP + Dihydropteroate + L-glutamate => ADP + 7,8-Dihydrofolate + H+ + phosphate  (cytosol)
   Genes: ERR2221229.contigs.RAST.CDS.2575 and ERR2221229.contigs.RAST.CDS.2575

5. dihydrofolate reductase (DHFOR2), EC 1.5.1.3
   7,8-Dihydrofolate + NADP+ <=> Folate + NADPH  (cytosol)
   Genes: ERR2221229.contigs.RAST.CDS.406

6. Dihydrofolate Reductase (DHFR), EC 1.5.1.3
   7,8-Dihydrofolate + H+ + NADPH <=> NADP+ + 5,6,7,8-Tetrahydrofolate  (cytosol)
   Genes: ERR2221229.contigs.RAST.CDS.406

7. TetrahydrofolateL-glutamate gamma-ligase (ADP-forming) (FPGS_tm), EC 6.3.2.17
   ATP + L-glutamate + 5,6,7,8-Tetrahydrofolate => ADP + H+ + phosphate + Tetrahydrofolyl-[Glu](2)  (cytosol)
   Genes: ERR2221229.contigs.RAST.CDS.2575 and ERR2221229.contigs.RAST.CDS.2575

8. Formate-Tetrahydrofolate Ligase (FTHFL), EC 6.3.2.17
   ATP + Formate + 5,6,7,8-Tetrahydrofolate => 10-Formyltetrahydrofolate + ADP + phosphate  (cytosol)
   Genes: ERR2221229.contigs.RAST.CDS.960

9. Folylpolyglutamate Synthetase (10Fthf) (FPGS7), EC 6.3.2.17
   10-Formyltetrahydrofolate + ATP + 4 L-glutamate => 10-formyltetrahydrofolate-[Glu](5) + ADP + 3 H2O + H+ + phosphate  (cytosol)
   Genes: ERR2221229.contigs.RAST.CDS.2575 and ERR2221229.contigs.RAST.CDS.2575

10. Methenyltetrahydrofolate Cyclohydrolase (MTHFC), EC 3.5.4.9
   H2O + 5,10-Methenyltetrahydrofolate <=> 10-Formyltetrahydrofolate + H+  (cytosol)
   Genes: ERR2221229.contigs.RAST.CDS.960 or (ERR2221229.contigs.RAST.CDS.2667 and ERR2221229.contigs.RAST.CDS.2667)

11. dihydropteroate synthase (FOLD3), EC 2.5.1.15
   2-Amino-4-hydroxy-6-hydroxymethyl-7,8-dihydropteridine diphosphate + 4-Aminobenzoate => Dihydropteroate + Diphosphate  (cytosol)
   Genes: ERR2221229.contigs.RAST.CDS.1983

12. alkaline phosphatase (Dihydroneopterin) (AKP1), EC 3.1.3.1
   7,8-dihydroneopterin 3-triphosphate(4-) + 3 H2O => Dihydroneopterin + 2 H+ + 3 phosphate  (cytosol)
   Genes: ERR2221229.contigs.RAST.CDS.1982

13. dihydroneopterin aldolase (DHNPA), EC 4.1.2.25
   Dihydroneopterin => 2-Amino-4-hydroxy-6-hydroxymethyl-7,8-dihydropteridine + glycolaldehyde  (cytosol)
   Genes: ERR2221229.contigs.RAST.CDS.1984

14. 2-amino-4-hydroxy-6-hydroxymethyldihydropteridine diphosphokinase (HPPK), EC 2.7.6.3
   2-Amino-4-hydroxy-6-hydroxymethyl-7,8-dihydropteridine + ATP => 2-Amino-4-hydroxy-6-hydroxymethyl-7,8-dihydropteridine diphosphate + AMP + H+  (cytosol)
   Genes: ERR2221229.contigs.RAST.CDS.1984

15. Formiminotetrahydrofolate Cyclodeaminase (Ec 4.3.1.4) (FORTHFC), EC 3.2.1.18
   5-Formiminotetrahydrofolate + 2 H+ <=> 5,10-Methenyltetrahydrofolate + Ammonium  (cytosol)
   Genes: ERR2221229.contigs.RAST.CDS.2622

16. Methylenetetrahydrofolate Dehydrogenase (NADP) (MTHFD), EC 1.5.1.5
   5,10-Methylenetetrahydrofolate + NADP+ <=> 5,10-Methenyltetrahydrofolate + NADPH  (cytosol)
   Genes: ERR2221229.contigs.RAST.CDS.2667 and ERR2221229.contigs.RAST.CDS.2667

17. 5-Formethyltetrahydrofolate Cyclo-Ligase (FTHFCL), EC 6.3.3.2
   5-formyltetrahydrofolate(2-) + ATP => ADP + 5,10-Methenyltetrahydrofolate + phosphate  (cytosol)
   Genes: ERR2221229.contigs.RAST.CDS.1340

18. methylenetetrahydrofolate reductase NADPH2 (METFR), EC 1.5.1.20
   5-Methyltetrahydrofolate + NADP+ <=> 2 H+ + 5,10-Methylenetetrahydrofolate + NADPH  (cytosol)

19. GTP 7, 8-8, 9-Dihydrolase (r0120), EC 3.5.4.16
   GTP + H2O => Formamidopyrimidine nucleoside triphosphate  (cytosol)
   Genes: ERR2221229.contigs.RAST.CDS.1981

20. Formamidopyrimidine Nucleoside Triphosphate 7, 8-8, 9-Dihydrolase (r0775), EC 3.5.4.16
   Formamidopyrimidine nucleoside triphosphate + H2O => 2,5-Diaminopyrimidine nucleoside triphosphate + Formate + H+  (cytosol)
   Genes: ERR2221229.contigs.RAST.CDS.1981

21. GTP 7, 8-8, 9-Dihydrolase (r0777), EC 3.5.4.16
   2,5-Diaminopyrimidine nucleoside triphosphate => 2,5-Diamino-6-(5-triphosphoryl-3,4-trihydroxy-2-oxopentyl)- amino-4-oxopyrimidine  (cytosol)
   Genes: ERR2221229.contigs.RAST.CDS.1981

22. 2-Amino-4-Hydroxy-6- (Erythro-1, 2, 3-Trihydroxypropyl) Dihydropteridine Triphosphate 7, 8-8, 9-Dihydrolase (r0708), EC 3.5.4.16
   7,8-dihydroneopterin 3-triphosphate(4-) + H2O => 2,5-Diamino-6-(5-triphosphoryl-3,4-trihydroxy-2-oxopentyl)- amino-4-oxopyrimidine  (cytosol)
   Genes: ERR2221229.contigs.RAST.CDS.1981

Genes: ERR2221229.contigs.RAST.CDS.1980, ERR2221229.contigs.RAST.CDS.1978, ERR2221229.contigs.RAST.CDS.1979, ERR2221229.contigs.RAST.CDS.1982, ERR2221229.contigs.RAST.CDS.406, ERR2221229.contigs.RAST.CDS.2575, ERR2221229.contigs.RAST.CDS.1984, ERR2221229.contigs.RAST.CDS.1983, ERR2221229.contigs.RAST.CDS.2622, ERR2221229.contigs.RAST.CDS.1340, ERR2221229.contigs.RAST.CDS.960, ERR2221229.contigs.RAST.CDS.2667, ERR2221229.contigs.RAST.CDS.1981